Metabolic pathways - Alteromonas mediterranea UM7 (part 7 of 8)
KEGG pathway amai01100
Organism: Alteromonas mediterranea UM7 (Prokaryotes > Bacteria > other Gammaproteobacteria > Alteromonas)
Genes are placed on KEGG's reference pathway by orthology. The organism may not use every step.

Further reactions:
  CMP <=> Cytidine. dATP + Cytidine <=> dADP + CMP (R01548). Catalysed by uridine kinase: I635_17400.
  CMP <=> Cytidine. dGTP + Cytidine <=> dGDP + CMP (R02091). Catalysed by uridine kinase: I635_17400.
  CMP <=> Cytidine. dCTP + Cytidine <=> dCDP + CMP (R02371). Catalysed by uridine kinase: I635_17400.
  CMP <=> Cytidine. dUTP + Cytidine <=> dUDP + CMP (R02372). Catalysed by uridine kinase: I635_17400.
  CDP <=> CMP. ATP + CMP <=> ADP + CDP (R00512, EC 2.7.4.25). Catalysed by CMP/dCMP kinase: I635_11120.
  dCTP <=> dUTP. dCTP + H2O <=> dUTP + Ammonia (R02325, EC 3.5.4.13). Catalysed by dCTP deaminase: dcd (I635_12470).
  dUDP <=> dUMP. ATP + dUMP <=> ADP + dUDP (R02098, EC 2.7.4.9). Catalysed by dTMP kinase: tmk.
  Glutaconyl-1-CoA <=> Crotonoyl-CoA. Glutaconyl-1-CoA <=> Crotonoyl-CoA + CO2 (R03028, EC 1.3.8.6, 7.2.4.5). Catalysed by carboxybiotin decarboxylase: I635_05475.
  D-Lysine <=> 6-Amino-2-oxohexanoate. D-Lysine + 2-Oxo acid <=> 6-Amino-2-oxohexanoate + D-Amino acid (R02851, EC 2.6.1.21). Catalysed by D-alanine transaminase: I635_11575.
  L-Serine <=> D-Serine (R00589, EC 5.1.1.10). Catalysed by amino-acid racemase: I635_19855.
  L-Serine <=> Dehydroalanine. L-Serine <=> Dehydroalanine + H2O (R00590, EC 4.3.1.17). Catalysed by L-serine dehydratase: I635_10600.
  L-Serine <=> 5,10-Methylenetetrahydromethanopterin. L-Serine + 5,6,7,8-Tetrahydromethanopterin <=> 5,10-Methylenetetrahydromethanopterin + Glycine + H2O (R09099, EC 2.1.2.1). Catalysed by glycine hydroxymethyltransferase: glyA.
  Chitobiose <=> N-Acetyl-D-glucosamine. Chitobiose + H2O <=> 2 N-Acetyl-D-glucosamine (R00022, EC 3.2.1.52). Catalysed by beta-N-acetylhexosaminidase: I635_02700, I635_08330.
  Uroporphyrinogen I <=> Coproporphyrinogen I. Uroporphyrinogen I <=> Coproporphyrinogen I + 4 CO2 (R04972, EC 4.1.1.37). Catalysed by uroporphyrinogen decarboxylase: hemE.
  Heme <=> Heme O. Heme + H2O + trans,trans-Farnesyl diphosphate <=> Heme O + Diphosphate (R07411, EC 2.5.1.141). Catalysed by heme o synthase: I635_19270, I635_19885.
  Heme O <=> Heme A. Heme O + H2O + 2 Acceptor <=> Heme A + 2 Reduced acceptor (R07412, EC 1.17.99.9). Catalysed by heme a synthase: I635_19890.
  L-Proline <=> Hydroxyproline. L-Proline + 2-Oxoglutarate + Oxygen <=> Hydroxyproline + Succinate + CO2 (R01252, EC 1.14.11.2). Catalysed by prolyl 4-hydroxylase: I635_05585.
  Hydroxyproline <=> L-1-Pyrroline-3-hydroxy-5-carboxylate. Hydroxyproline + NAD+ <=> L-1-Pyrroline-3-hydroxy-5-carboxylate + NADH + H+ (R03291, EC 1.5.1.2). Catalysed by pyrroline-5-carboxylate reductase: I635_15270.
  Hydroxyproline <=> L-1-Pyrroline-3-hydroxy-5-carboxylate. Hydroxyproline + NADP+ <=> L-1-Pyrroline-3-hydroxy-5-carboxylate + NADPH + H+ (R03293, EC 1.5.1.2). Catalysed by pyrroline-5-carboxylate reductase: I635_15270.
  alpha-D-Ribose 1-phosphate <=> D-Ribose 5-phosphate (R01057, EC 5.4.2.2). Catalysed by phosphoglucomutase: I635_07820.
  UMP <=> UTP. UTP + H2O <=> UMP + Diphosphate (R00662, EC 3.6.1.9, 3.6.1.-). Catalysed by nucleoside triphosphate diphosphatase: I635_03720; nucleoside triphosphate pyrophosphatase: I635_01295; UTP pyrophosphatase: I635_07040.
  UMP <=> Uracil. UMP + Diphosphate <=> Uracil + 5-Phospho-alpha-D-ribose 1-diphosphate (R00966, EC 2.4.2.9). Catalysed by uracil phosphoribosyltransferase: I635_14255.
  UMP <=> Uridine. UTP + Uridine <=> UDP + UMP (R00967). Catalysed by uridine kinase: I635_17400.
  UMP <=> Uridine. GTP + Uridine <=> GDP + UMP (R00968, EC 2.7.1.48). Catalysed by uridine kinase: I635_17400.
  UMP <=> Uridine. ITP + Uridine <=> IDP + UMP (R00970). Catalysed by uridine kinase: I635_17400.
  UMP <=> Uridine. dGTP + Uridine <=> dGDP + UMP (R01880). Catalysed by uridine kinase: I635_17400.
  UMP <=> Uridine. dTTP + Uridine <=> dTDP + UMP (R02097). Catalysed by uridine kinase: I635_17400.
  UMP <=> Uridine. dCTP + Uridine <=> dCDP + UMP (R02327). Catalysed by uridine kinase: I635_17400.
  UMP <=> Uridine. dUTP + Uridine <=> dUDP + UMP (R02332). Catalysed by uridine kinase: I635_17400.
  UMP <=> Uracil. UMP + H2O <=> Uracil + D-Ribose 5-phosphate (R12955, EC 3.2.2.10). Catalysed by pyrimidine/purine-5'-nucleotide nucleosidase: I635_04725.
  Riboflavin <=> FMN. FMN + H2O <=> Riboflavin + Orthophosphate (R00548, EC 3.1.3.102, 3.1.3.2). Catalysed by tartrate-resistant acid phosphatase type 5: I635_08890; FMN hydrolase / 5-amino-6-(5-phospho-D-ribitylamino)uracil phosphatase: I635_00980.
  Thiamin diphosphate <=> Thiamin monophosphate. Thiamin diphosphate + H2O <=> Thiamin monophosphate + Orthophosphate (R00615, EC 3.6.1.-). Catalysed by ribosome biogenesis GTPase / thiamine phosphate phosphatase: I635_02500.
  Thiamin diphosphate <=> Thiamin triphosphate. Thiamin diphosphate + ADP <=> Thiamin triphosphate + AMP (R11319, EC 2.7.4.3). Catalysed by adenylate kinase: I635_13120.
  Inositol 1-phosphate <=> myo-Inositol. Inositol 1-phosphate + H2O <=> myo-Inositol + Orthophosphate (R01185, EC 3.1.3.25). Catalysed by myo-inositol-1(or 4)-monophosphatase: I635_13810.
  Menaquinone <=> Menaquinol. Menaquinone + H+ + NADH <=> Menaquinol + NAD+ (R02964, EC 1.6.5.2). Catalysed by NAD(P)H dehydrogenase (quinone): I635_11225.
  4-Hydroxybenzaldehyde <=> 4-Cresol. 4-Cresol + 4 Oxidized azurin + H2O <=> 4-Hydroxybenzaldehyde + 4 Reduced azurin + 4 H+ (R02675, EC 1.17.9.1). Catalysed by 4-cresol dehydrogenase (hydroxylating) flavoprotein subunit: I635_13970.
  2-Polyprenyl-6-methoxyphenol <=> 2-Polyprenyl-6-methoxy-1,4-benzoquinone. 2-Polyprenyl-6-methoxyphenol + Oxygen <=> 2-Polyprenyl-6-methoxy-1,4-benzoquinone + H2O (R08773, EC 1.14.13.-). Catalysed by 2-octaprenyl-6-methoxyphenol hydroxylase: I635_14860.
  2-Polyprenyl-6-methoxy-1,4-benzoquinone <=> 2-Polyprenyl-3-methyl-6-methoxy-1,4-benzoquinone. 2-Polyprenyl-6-methoxy-1,4-benzoquinone + S-Adenosyl-L-methionine <=> 2-Polyprenyl-3-methyl-6-methoxy-1,4-benzoquinone + S-Adenosyl-L-homocysteine (R08774). Catalysed by demethylmenaquinone methyltransferase / 2-methoxy-6-polyprenyl-1,4-benzoquinol methylase: I635_18090.
  2-Polyprenyl-3-methyl-6-methoxy-1,4-benzoquinone <=> 2-Polyprenyl-3-methyl-5-hydroxy-6-methoxy-1,4-benzoquinone. 2-Polyprenyl-3-methyl-6-methoxy-1,4-benzoquinone + Reduced acceptor + Oxygen <=> 2-Polyprenyl-3-methyl-5-hydroxy-6-methoxy-1,4-benzoquinone + Acceptor + H2O (R08775, EC 1.14.13.-). Catalysed by 3-demethoxyubiquinol 3-hydroxylase: I635_07595; 3-demethoxyubiquinol 3-hydroxylase: I635_09365.
  Links Ubiquinol and Ubiquinone. 2 Ubiquinol + Oxygen + 4 H+ <=> 2 Ubiquinone + 2 H2O + 4 H+ (R11325, EC 7.1.1.7). Catalysed by cytochrome bd ubiquinol oxidase subunit I: I635_00450, I635_16605, I635_16755, I635_18050; cytochrome bd ubiquinol oxidase subunit II: I635_00445, I635_16600, I635_16760, I635_18055.
  Links Ubiquinol and Ubiquinone. 2 Ubiquinol + Oxygen + 8 H+ <=> 2 Ubiquinone + 2 H2O + 8 H+ (R11335, EC 7.1.1.3). Catalysed by cytochrome o ubiquinol oxidase subunit II: I635_19290; cytochrome o ubiquinol oxidase subunit I: I635_19285.
  Carboxynorspermidine <=> Norspermidine. Carboxynorspermidine <=> Norspermidine + CO2 (R09082, EC 4.1.1.96). Catalysed by carboxynorspermidine decarboxylase: I635_15515.
  meso-2,6-Diaminoheptanedioate <=> UDP-N-acetylmuramoyl-L-alanyl-gamma-D-glutamyl-meso-2,6-diaminopimelate. ATP + UDP-N-acetylmuramoyl-L-alanyl-D-glutamate + meso-2,6-Diaminoheptanedioate <=> ADP + Orthophosphate + UDP-N-acetylmuramoyl-L-alanyl-gamma-D-glutamyl-meso-2,6-diaminopimelate (R02788, EC 6.3.2.13). Catalysed by UDP-N-acetylmuramoyl-L-alanyl-D-glutamate--2,6-diaminopimelate ligase: I635_15095.
  UDP-N-acetylmuramoyl-L-alanyl-gamma-D-glutamyl-meso-2,6-diaminopimelate <=> UDP-N-acetylmuramoyl-L-alanyl-D-glutamyl-6-carboxy-L-lysyl-D-alanyl-D-alanine. ATP + UDP-N-acetylmuramoyl-L-alanyl-gamma-D-glutamyl-meso-2,6-diaminopimelate + D-Alanyl-D-alanine <=> ADP + Orthophosphate + UDP-N-acetylmuramoyl-L-alanyl-D-glutamyl-6-carboxy-L-lysyl-D-alanyl-D-alanine (R04617, EC 6.3.2.10). Catalysed by UDP-N-acetylmuramoyl-tripeptide--D-alanyl-D-alanine ligase: I635_15090.
  UDP-N-acetylmuramoyl-L-alanyl-D-glutamyl-6-carboxy-L-lysyl-D-alanyl-D-alanine <=> Undecaprenyl-diphospho-N-acetylmuramoyl-L-alanyl-D-glutamyl-meso-2,6-diaminopimeloyl-D-alanyl-D-alanine. UDP-N-acetylmuramoyl-L-alanyl-D-glutamyl-6-carboxy-L-lysyl-D-alanyl-D-alanine + di-trans,poly-cis-Undecaprenyl phosphate <=> UMP + Undecaprenyl-diphospho-N-acetylmuramoyl-L-alanyl-D-glutamyl-meso-2,6-diaminopimeloyl-D-alanyl-D-alanine (R05630, EC 2.7.8.13). Catalysed by phospho-N-acetylmuramoyl-pentapeptide-transferase: I635_15085.
  Undecaprenyl-diphospho-N-acetylmuramoyl-L-alanyl-D-glutamyl-meso-2,6-diaminopimeloyl-D-alanyl-D-alanine <=> Undecaprenyl-diphospho-N-acetylmuramoyl-(N-acetylglucosamine)-L-alanyl-D-glutamyl-meso-2,6-diaminopimeloyl-D-alanyl-D-alanine. Undecaprenyl-diphospho-N-acetylmuramoyl-L-alanyl-D-glutamyl-meso-2,6-diaminopimeloyl-D-alanyl-D-alanine + UDP-N-acetyl-alpha-D-glucosamine <=> Undecaprenyl-diphospho-N-acetylmuramoyl-(N-acetylglucosamine)-L-alanyl-D-glutamyl-meso-2,6-diaminopimeloyl-D-alanyl-D-alanine + UDP (R05032, EC 2.4.1.227). Catalysed by UDP-N-acetylglucosamine--N-acetylmuramyl-(pentapeptide) pyrophosphoryl-undecaprenol N-acetylglucosamine transferase: murG (I635_15070).
  UDP-glucose <=> D-Glucose 1-phosphate. UDP-glucose + H2O <=> UMP + D-Glucose 1-phosphate (R00287, EC 3.6.1.9). Catalysed by nucleoside triphosphate diphosphatase: I635_03720.
  Sucrose <=> D-Glucose 1-phosphate. Sucrose + Orthophosphate <=> D-Fructose + D-Glucose 1-phosphate (R00803, EC 2.4.1.7). Catalysed by sucrose phosphorylase: I635_11300, I635_12555.
  Sucrose <=> D-Fructose. Sucrose + Amylose <=> D-Fructose + Amylose (R01823, EC 2.4.1.4). Catalysed by amylosucrase: I635_18630.
  alpha,alpha-Trehalose <=> D-Glucose. alpha,alpha-Trehalose + H2O <=> 2 D-Glucose (R00010, EC 3.2.1.28). Catalysed by alpha,alpha-trehalase: I635_01890.
  UDP-glucose <=> Cellulose. UDP-glucose + Cellulose <=> UDP + Cellulose (R02889, EC 2.4.1.12). Catalysed by cellulose synthase (UDP-forming): I635_17120.
  Cellobiose <=> D-Glucose. Cellobiose + H2O <=> 2 D-Glucose (R00306, EC 3.2.1.21). Catalysed by beta-glucosidase: I635_18970, I635_19780; beta-glucosidase: I635_18980.
  Cellulose <=> Cellodextrin. Cellulose + H2O <=> Cellulose + Cellodextrin (R11307, EC 3.2.1.4). Catalysed by endoglucanase: I635_19790.
  Cellodextrin <=> Cellobiose. Cellodextrin + (n-2) H2O <=> (n-2) D-Glucose + Cellobiose (R02887, EC 3.2.1.21). Catalysed by beta-glucosidase: I635_18970, I635_19780; beta-glucosidase: I635_18980.
  Cellodextrin <=> Cellobiose (R11308, EC 3.2.1.4). Catalysed by endoglucanase: I635_19790.
  beta-D-Glucoside <=> D-Glucose. beta-D-Glucoside + H2O <=> D-Glucose + ROH (R03527, EC 3.2.1.21). Catalysed by beta-glucosidase: I635_18970, I635_19780; beta-glucosidase: I635_18980.
  D-Glucuronolactone <=> D-Glucarate. D-Glucuronolactone + NAD+ + 2 H2O <=> D-Glucarate + NADH + H+ (R02957, EC 1.2.1.3). Catalysed by aldehyde dehydrogenase (NAD+): I635_02675.
  Indole-3-acetaldehyde <=> Indole-3-acetate. Indole-3-acetaldehyde + NAD+ + H2O <=> Indole-3-acetate + NADH + H+ (R02678, EC 1.2.1.3). Catalysed by aldehyde dehydrogenase (NAD+): I635_02675.
  (Indol-3-yl)acetamide <=> Indole-3-acetate. (Indol-3-yl)acetamide + H2O <=> Indole-3-acetate + Ammonia (R03096, EC 3.5.1.4). Catalysed by amidase: I635_08110, I635_19415.
  L-Formylkynurenine <=> Formylanthranilate. L-Formylkynurenine + H2O <=> Formylanthranilate + L-Alanine (R03936, EC 3.7.1.3). Catalysed by kynureninase: I635_08490.
  Anthranilate <=> L-Kynurenine. L-Kynurenine + H2O <=> Anthranilate + L-Alanine (R00987, EC 3.7.1.3). Catalysed by kynureninase: I635_08490.
  3-Hydroxyanthranilate <=> Cinnavalininate. 2 3-Hydroxyanthranilate + 4 Oxygen <=> Cinnavalininate + 2 Superoxide + 2 Hydrogen peroxide + 2 H+ (R02670, EC 1.11.1.21, 1.11.1.6). Catalysed by catalase: I635_02365, I635_12570; catalase-peroxidase: I635_16810.
  Nicotinate D-ribonucleotide <=> Deamino-NAD+. Deamino-NAD+ + H2O <=> AMP + Nicotinate D-ribonucleotide (R03004, EC 3.6.1.22, 3.6.1.9). Catalysed by NAD+ diphosphatase: I635_18820; nucleoside triphosphate diphosphatase: I635_03720.
  NAD+ <=> NADP+. ATP + NAD+ <=> ADP + NADP+ (R00104, EC 2.7.1.23). Catalysed by NAD+ kinase: I635_07435.
  NAD+ <=> NADP+. NADPH + NAD+ <=> NADP+ + NADH (R00112, EC 1.6.1.1). Catalysed by NAD(P) transhydrogenase: I635_16910.
  NAD+ <=> Nicotinamide. NAD+ + Histone N6-acetyl-L-lysine + H2O <=> Nicotinamide + Histone-L-lysine + O-Acetyl-ADP-ribose + H+ (R10633, EC 2.3.1.286). Catalysed by NAD-dependent protein deacetylase/lipoamidase: I635_10945.
  NAD+ <=> Nicotinamide. NAD+ + Protein N6-acetyl-L-lysine + H2O <=> Nicotinamide + Protein lysine + O-Acetyl-ADP-ribose + H+ (R10634, EC 2.3.1.286). Catalysed by NAD-dependent protein deacetylase/lipoamidase: I635_10945.
  NAD+ <=> NADP+. NADPH + NAD+ + H+ <=> NADP+ + NADH + H+ (R13176, EC 7.1.1.1). Catalysed by proton-translocating NAD(P)+ transhydrogenase subunit alpha: I635_19190, I635_19195; proton-translocating NAD(P)+ transhydrogenase subunit beta: I635_19185.
  dGDP <=> dGTP. dGTP + Pyruvate <=> dGDP + Phosphoenolpyruvate (R01858, EC 2.7.1.40). Catalysed by pyruvate kinase: I635_12160, I635_12235, I635_20330.
  dGDP <=> dGMP. ATP + dGMP <=> ADP + dGDP (R02090, EC 2.7.4.8). Catalysed by guanylate kinase: I635_00700.
  dCDP <=> dCMP. ATP + dCMP <=> ADP + dCDP (R01665, EC 2.7.4.25). Catalysed by CMP/dCMP kinase: I635_11120.
  4-Methyl-2-oxopentanoate <=> L-Leucine. L-Leucine + H2O + NAD+ <=> 4-Methyl-2-oxopentanoate + Ammonia + NADH + H+ (R01088, EC 1.4.1.9). Catalysed by leucine dehydrogenase: I635_05550.
  Links Enzyme N6-(lipoyl)lysine + 4-Methyl-2-oxopentanoate and [Dihydrolipoyllysine-residue (2-methylpropanoyl)transferase] S-(3-methylbutanoyl)dihydrolipoyllysine. 4-Methyl-2-oxopentanoate + Enzyme N6-(lipoyl)lysine <=> [Dihydrolipoyllysine-residue (2-methylpropanoyl)transferase] S-(3-methylbutanoyl)dihydrolipoyllysine + CO2 (R01702, EC 1.2.4.4). Catalysed by 2-oxoisovalerate dehydrogenase E1 component subunit alpha: I635_10635; 2-oxoisovalerate dehydrogenase E1 component subunit beta: I635_10640.
  2-(alpha-D-Mannosyl)-3-phosphoglycerate <=> 2-O-(alpha-D-Mannosyl)-D-glycerate. 2-(alpha-D-Mannosyl)-3-phosphoglycerate + H2O <=> 2-O-(alpha-D-Mannosyl)-D-glycerate + Orthophosphate (R05790, EC 3.1.3.70). Catalysed by mannosyl-3-phosphoglycerate phosphatase: I635_11290.
  L-Alanine <=> Pyruvate. L-Alanine + NAD+ + H2O <=> Pyruvate + Ammonia + NADH + H+ (R00396, EC 1.4.1.1). Catalysed by alanine dehydrogenase: I635_11085.
  L-Alanine <=> D-Alanine (R00401, EC 5.1.1.1). Catalysed by alanine racemase: I635_02720.
  4-Guanidinobutanamide <=> 4-Guanidinobutanoate. 4-Guanidinobutanamide + H2O <=> 4-Guanidinobutanoate + Ammonia (R03180, EC 3.5.1.4). Catalysed by amidase: I635_08110, I635_19415.
  L-Arginine <=> D-Arginine (R00567, EC 5.1.1.10). Catalysed by amino-acid racemase: I635_19855.
  D-Arginine <=> 5-Guanidino-2-oxopentanoate. D-Arginine + 2-Oxo acid <=> 5-Guanidino-2-oxopentanoate + D-Amino acid (R02924, EC 2.6.1.21). Catalysed by D-alanine transaminase: I635_11575.
  Indole <=> L-Tryptophan. L-Serine + Indole <=> L-Tryptophan + H2O (R00674, EC 4.2.1.20). Catalysed by tryptophan synthase alpha chain: I635_07320; tryptophan synthase beta chain: I635_07325.
  Pyridoxal phosphate <=> Pyridoxamine phosphate. Pyridoxamine phosphate + H2O + Oxygen <=> Pyridoxal phosphate + Ammonia + Hydrogen peroxide (R00277, EC 1.4.3.5). Catalysed by pyridoxamine 5'-phosphate oxidase: I635_09125, I635_13385.
  O-Phospho-L-serine <=> L-Cysteine. O-Phospho-L-serine + Hydrogen sulfide <=> L-Cysteine + Orthophosphate (R07274, EC 2.5.1.47). Catalysed by cysteine synthase: I635_06265, I635_11335.
  Thymine <=> Thymidine. Thymidine + Orthophosphate <=> Thymine + 2-Deoxy-D-ribose 1-phosphate (R01570, EC 2.4.2.2). Catalysed by purine/pyrimidine-nucleoside phosphorylase: I635_05405.
  Thymidine <=> dTMP. ATP + Thymidine <=> ADP + dTMP (R01567, EC 2.7.1.21). Catalysed by thymidine kinase: I635_14240.
  dTTP <=> dTMP. dTTP + H2O <=> dTMP + Diphosphate (R11323, EC 3.6.1.9, 3.6.1.-). Catalysed by nucleoside triphosphate diphosphatase: I635_03720; nucleoside triphosphate pyrophosphatase: I635_01295.
  dTMP <=> Thymine. dTMP + H2O <=> Thymine + 2-Deoxy-D-ribose 1-phosphate (R12956, EC 3.2.2.10). Catalysed by pyrimidine/purine-5'-nucleotide nucleosidase: I635_04725.
  Thymidine <=> dTMP. dTMP + H2O <=> Thymidine + Orthophosphate (R01569, EC 3.1.3.89). Catalysed by 5'-deoxynucleotidase: I635_11640, I635_11695, I635_12035.
  7,8-Diaminononanoate <=> 8-Amino-7-(carboxyamino)nonanoate. 7,8-Diaminononanoate + CO2 <=> 8-Amino-7-(carboxyamino)nonanoate (R12933, EC 6.3.3.3). Catalysed by dethiobiotin synthetase: I635_07170.
  3-Hydroxypimeloyl-CoA <=> 3-Oxopimeloyl-CoA. 3-Hydroxypimeloyl-CoA + NAD+ <=> 3-Oxopimeloyl-CoA + NADH + H+ (R05305, EC 1.1.1.35). Catalysed by 3-hydroxyacyl-CoA dehydrogenase / enoyl-CoA hydratase / 3-hydroxybutyryl-CoA epimerase: fadJ; 3-hydroxyacyl-CoA dehydrogenase / enoyl-CoA hydratase / 3-hydroxybutyryl-CoA epimerase / enoyl-CoA isomerase: fadB; 3-hydroxyacyl-CoA dehydrogenase: I635_09165.
  3-Oxopimeloyl-CoA <=> Glutaryl-CoA. 3-Oxopimeloyl-CoA + CoA <=> Glutaryl-CoA + Acetyl-CoA (R05586, EC 2.3.1.16). Catalysed by acetyl-CoA acyltransferase: I635_09170, fadA, fadI.
  Biotin <=> Biotinyl-5'-AMP. ATP + Biotin <=> Diphosphate + Biotinyl-5'-AMP (R01074, EC 6.3.4.15). Catalysed by BirA family transcriptional regulator, biotin operon repressor / biotin---[acetyl-CoA-carboxylase] ligase: I635_17535.
  Biotinyl-5'-AMP <=> Holo-[carboxylase]. Biotinyl-5'-AMP + Apo-[carboxylase] <=> AMP + Holo-[carboxylase] (R05145, EC 6.3.4.15). Catalysed by BirA family transcriptional regulator, biotin operon repressor / biotin---[acetyl-CoA-carboxylase] ligase: I635_17535.
  Allantoate <=> (S)-Ureidoglycine. Allantoate + H2O <=> (S)-Ureidoglycine + Ammonia + CO2 (R02423, EC 3.5.3.9). Catalysed by allantoate deiminase: I635_08090.
  HCO3- <=> CO2. HCO3- + H+ <=> CO2 + H2O (R10092, EC 4.2.1.1). Catalysed by carbonic anhydrase: I635_05420.
  (S)-Ureidoglycine <=> Glycine. (S)-Ureidoglycine + Glyoxylate <=> Glycine + Oxalureate (R10908, EC 2.6.1.112). Catalysed by (S)-ureidoglycine---glyoxylate transaminase: I635_08095.
  Maltose <=> D-Glucose. Amylose + n D-Glucose <=> n Maltose (R05196, EC 2.4.1.25). Catalysed by 4-alpha-glucanotransferase: malQ.
  7,8-Dihydrobiopterin <=> Biopterin. 7,8-Dihydrobiopterin + NADP+ <=> Biopterin + NADPH + H+ (R12644, EC 1.5.1.33). Catalysed by pteridine reductase: I635_08145.
  Tetrahydrobiopterin <=> Biopterin. Tetrahydrobiopterin + 2 NADP+ <=> Biopterin + 2 NADPH + 2 H+ (R01812, EC 1.5.1.33). Catalysed by pteridine reductase: I635_08145.
  Tetrahydrobiopterin <=> 4a-Hydroxytetrahydrobiopterin. L-Phenylalanine + Tetrahydrobiopterin + Oxygen <=> L-Tyrosine + 4a-Hydroxytetrahydrobiopterin (R07211, EC 1.14.16.1). Catalysed by phenylalanine-4-hydroxylase: phhA.
  4a-Hydroxytetrahydrobiopterin <=> Dihydrobiopterin. 4a-Hydroxytetrahydrobiopterin <=> Dihydrobiopterin + H2O (R04734, EC 4.2.1.96). Catalysed by 4a-hydroxytetrahydrobiopterin dehydratase: I635_09240.
  Tetrahydrobiopterin <=> 7,8-Dihydrobiopterin. Tetrahydrobiopterin + NADP+ <=> 7,8-Dihydrobiopterin + NADPH + H+ (R11765, EC 1.5.1.3, 1.5.1.33). Catalysed by dihydrofolate reductase: I635_02945; pteridine reductase: I635_08145.
  Naringenin <=> Naringenin 7-O-beta-D-glucoside. Naringenin 7-O-beta-D-glucoside + H2O <=> Naringenin + beta-D-Glucose (R13081, EC 3.2.1.21). Catalysed by beta-glucosidase: I635_18970, I635_19780; beta-glucosidase: I635_18980.
  (S)-4-Hydroxymandelonitrile <=> Dhurrin. Dhurrin + H2O <=> (S)-4-Hydroxymandelonitrile + beta-D-Glucose (R10035, EC 3.2.1.21). Catalysed by beta-glucosidase: I635_18970, I635_19780; beta-glucosidase: I635_18980.
  Galactosylceramide <=> Sulfatide. Sulfatide + H2O <=> Galactosylceramide + Sulfate (R04856, EC 3.1.6.1). Catalysed by arylsulfatase: I635_20205.
  Reduced FMN <=> Prenylated FMNH2. Dimethylallyl phosphate + Reduced FMN <=> Prenylated FMNH2 + Orthophosphate (R11225, EC 2.5.1.129). Catalysed by flavin prenyltransferase: I635_01030.
  S-(Hydroxymethyl)glutathione <=> S-Formylglutathione. S-(Hydroxymethyl)glutathione + NAD+ <=> S-Formylglutathione + NADH + H+ (R06983, EC 1.1.1.284). Catalysed by S-(hydroxymethyl)glutathione dehydrogenase / alcohol dehydrogenase: I635_15410.
  S-Formylglutathione <=> Formate. S-Formylglutathione + H2O <=> Formate + Glutathione (R00527, EC 3.1.2.12). Catalysed by S-formylglutathione hydrolase: I635_17015.
  Molybdoenzyme molybdenum cofactor <=> Guanylyl molybdenum cofactor. Molybdoenzyme molybdenum cofactor + GTP <=> Guanylyl molybdenum cofactor + Diphosphate (R11581, EC 2.7.7.77). Catalysed by molybdenum cofactor guanylyltransferase: I635_09010.
  Molybdoenzyme molybdenum cofactor <=> Cytidylyl molybdenum cofactor. Molybdoenzyme molybdenum cofactor + CTP <=> Cytidylyl molybdenum cofactor + Diphosphate (R11582, EC 2.7.7.76). Catalysed by molybdenum cofactor cytidylyltransferase: I635_11320.
  Ureidoacrylate <=> Aminoacrylate. Ureidoacrylate + H2O <=> Aminoacrylate + Carbamate (R09980, EC 3.5.1.110). Catalysed by ureidoacrylate peracid hydrolase: I635_17255.
  5-Oxoproline <=> L-Glutamate. ATP + 5-Oxoproline + 2 H2O <=> ADP + Orthophosphate + L-Glutamate (R00251, EC 3.5.2.9). Catalysed by 5-oxoprolinase (ATP-hydrolysing) subunit A: I635_11590.
  Propanoate <=> Propanoyl-CoA. ATP + Propanoate + CoA <=> AMP + Diphosphate + Propanoyl-CoA (R00925, EC 6.2.1.1, 6.2.1.17). Catalysed by acetyl-CoA synthetase: I635_17485; propionyl-CoA synthetase: I635_07505.
  Propanoate <=> Propanoyl phosphate. ATP + Propanoate <=> ADP + Propanoyl phosphate (R01353, EC 2.7.2.1). Catalysed by acetate kinase: I635_07550, I635_16620.
  D-Tagatose 6-phosphate <=> D-Tagatose 1,6-bisphosphate. D-Tagatose 6-phosphate + ATP <=> D-Tagatose 1,6-bisphosphate + ADP (R03236, EC 2.7.1.11). Catalysed by 6-phosphofructokinase 1: I635_10515.
  D-Tagatose 6-phosphate <=> D-Tagatose 1,6-bisphosphate. CTP + D-Tagatose 6-phosphate <=> CDP + D-Tagatose 1,6-bisphosphate (R03237, EC 2.7.1.11). Catalysed by 6-phosphofructokinase 1: I635_10515.
  D-Tagatose 6-phosphate <=> D-Tagatose 1,6-bisphosphate. UTP + D-Tagatose 6-phosphate <=> UDP + D-Tagatose 1,6-bisphosphate (R03238, EC 2.7.1.11). Catalysed by 6-phosphofructokinase 1: I635_10515.
  D-Tagatose 6-phosphate <=> D-Tagatose 1,6-bisphosphate. ITP + D-Tagatose 6-phosphate <=> IDP + D-Tagatose 1,6-bisphosphate (R03239, EC 2.7.1.11). Catalysed by 6-phosphofructokinase 1: I635_10515.
  myo-Inositol 4-phosphate <=> myo-Inositol. myo-Inositol 4-phosphate + H2O <=> myo-Inositol + Orthophosphate (R01186, EC 3.1.3.25). Catalysed by myo-inositol-1(or 4)-monophosphatase: I635_13810.
  Agmatine <=> N-Carbamoylputrescine. Agmatine + H2O <=> N-Carbamoylputrescine + Ammonia (R01416, EC 3.5.3.12). Catalysed by agmatine deiminase: I635_18650.
  N-Carbamoylputrescine <=> Putrescine. N-Carbamoylputrescine + H2O <=> Putrescine + CO2 + Ammonia (R01152, EC 3.5.1.53). Catalysed by N-carbamoylputrescine amidase: I635_18655.
  4-Aminobutyraldehyde <=> 4-Aminobutanoate. 4-Aminobutyraldehyde + NADP+ + H2O <=> 4-Aminobutanoate + NADPH + H+ (R01986, EC 1.2.1.3). Catalysed by aldehyde dehydrogenase (NAD+): I635_02675.
  4-Aminobutyraldehyde <=> 4-Aminobutanoate. 4-Aminobutyraldehyde + NAD+ + H2O <=> 4-Aminobutanoate + NADH + H+ (R02549, EC 1.2.1.3). Catalysed by aldehyde dehydrogenase (NAD+): I635_02675.
  Putrescine <=> N-Acetylputrescine. Acetyl-CoA + Putrescine <=> CoA + N-Acetylputrescine (R01154, EC 2.3.1.57). Catalysed by diamine N-acetyltransferase: I635_12725.
  Carboxyspermidine <=> Spermidine. Carboxyspermidine <=> Spermidine + CO2 (R09081, EC 4.1.1.96). Catalysed by carboxynorspermidine decarboxylase: I635_15515.
  Agmatine <=> N1-[(S)-3-amino-3-carboxypropyl]agmatine. N1-[(S)-3-amino-3-carboxypropyl]agmatine + NADP+ + H2O <=> Agmatine + L-Aspartate 4-semialdehyde + NADPH + H+ (R13291, EC 1.5.1.55). Catalysed by carboxyaminopropylagmatine dehydrogenase: I635_15510.
  N1-[(S)-3-amino-3-carboxypropyl]agmatine <=> N1-(3-Aminopropyl)agmatine. N1-[(S)-3-amino-3-carboxypropyl]agmatine <=> N1-(3-Aminopropyl)agmatine + CO2 (R13284, EC 4.1.1.127). Catalysed by carboxyaminopropylagmatine decarboxylase: I635_15515.
  3,4-Dihydroxymandelaldehyde <=> 3,4-Dihydroxyphenylethyleneglycol. 3,4-Dihydroxyphenylethyleneglycol + NAD+ <=> 3,4-Dihydroxymandelaldehyde + NADH + H+ (R04880, EC 1.1.1.1). Catalysed by S-(hydroxymethyl)glutathione dehydrogenase / alcohol dehydrogenase: I635_15410.
  L-Glutamate 5-semialdehyde <=> L-Glutamate. L-Glutamate 5-semialdehyde + NAD+ + H2O <=> L-Glutamate + NADH + H+ (R00245, EC 1.2.1.88). Catalysed by RHH-type transcriptional regulator, proline utilization regulon repressor / proline dehydrogenase / delta 1-pyrroline-5-carboxylate dehydrogenase: I635_03005.
  3'-Phosphoadenylyl sulfate <=> Adenylyl sulfate. 3'-Phosphoadenylyl sulfate + H2O <=> Adenylyl sulfate + Orthophosphate (R00508, EC 3.1.3.7). Catalysed by 3'(2'), 5'-bisphosphate nucleotidase: I635_06575, I635_19610.
  Parapyruvate <=> Pyruvate. Parapyruvate <=> 2 Pyruvate (R00008, EC 4.1.3.17). Catalysed by 4-hydroxy-4-methyl-2-oxoglutarate aldolase: I635_18580.
  UDP-L-arabinose <=> UDP-L-arabinofuranose (R09009, EC 5.4.99.9). Catalysed by UDP-galactopyranose mutase: I635_05215.
  Arabinan <=> L-Arabinose. Arabinan + H2O <=> Arabinan + L-Arabinose (R01762, EC 3.2.1.55). Catalysed by alpha-L-arabinofuranosidase: I635_19805.
  Lactose <=> alpha-D-Glucose + D-Galactose. Lactose + H2O <=> alpha-D-Glucose + D-Galactose (R01678, EC 3.2.1.23). Catalysed by beta-galactosidase: I635_01150, lacZ (I635_01330), I635_16180.
  sn-Glycerol 3-phosphate <=> Glycerone phosphate. sn-Glycerol 3-phosphate + NAD+ <=> Glycerone phosphate + NADH + H+ (R00842, EC 1.1.1.94). Catalysed by glycerol-3-phosphate dehydrogenase (NAD(P)+): I635_02450.
  sn-Glycerol 3-phosphate <=> Glycerone phosphate. sn-Glycerol 3-phosphate + NADP+ <=> Glycerone phosphate + NADPH + H+ (R00844, EC 1.1.1.94). Catalysed by glycerol-3-phosphate dehydrogenase (NAD(P)+): I635_02450.
  sn-Glycerol 3-phosphate <=> Glycerol. ATP + Glycerol <=> ADP + sn-Glycerol 3-phosphate (R00847, EC 2.7.1.30). Catalysed by glycerol kinase: I635_01170.
  sn-Glycerol 3-phosphate <=> Glycerone phosphate. sn-Glycerol 3-phosphate + FAD <=> Glycerone phosphate + FADH2 (R00848, EC 1.1.5.3). Catalysed by glycerol-3-phosphate dehydrogenase: glpD (I635_01180).
  sn-Glycerol 3-phosphate <=> 1-Acyl-sn-glycerol 3-phosphate. Acyl phosphate + sn-Glycerol 3-phosphate <=> 1-Acyl-sn-glycerol 3-phosphate + Orthophosphate (R12241, EC 2.3.1.275). Catalysed by acyl phosphate:glycerol-3-phosphate acyltransferase: I635_03465.
  1-Organyl-2-lyso-sn-glycero-3-phosphocholine <=> 1-Radyl-2-acyl-sn-glycero-3-phosphocholine. 1-Radyl-2-acyl-sn-glycero-3-phosphocholine + H2O <=> 1-Organyl-2-lyso-sn-glycero-3-phosphocholine + Carboxylate (R07387, EC 3.1.1.4). Catalysed by phospholipase A1/A2: I635_13665; TAG lipase / steryl ester hydrolase / phospholipase A2 / LPA acyltransferase: I635_12875.
  1,2-Diacyl-sn-glycerol <=> Phosphatidate. ATP + 1,2-Diacyl-sn-glycerol <=> ADP + Phosphatidate (R02240, EC 2.7.1.107). Catalysed by diacylglycerol kinase (ATP): I635_01670, I635_10825; diacylglycerol kinase (ATP): I635_09860.
  N-Acetyl-D-glucosamine 6-phosphate <=> D-Glucosamine 6-phosphate. N-Acetyl-D-glucosamine 6-phosphate + H2O <=> D-Glucosamine 6-phosphate + Acetate (R02059, EC 3.5.1.25). Catalysed by N-acetylglucosamine-6-phosphate deacetylase: I635_14815.
  N-Acetyl-D-glucosamine 6-phosphate <=> N-Acetylmuramic acid 6-phosphate. (R)-Lactate + N-Acetyl-D-glucosamine 6-phosphate <=> N-Acetylmuramic acid 6-phosphate + H2O (R08555, EC 4.2.1.126). Catalysed by N-acetylmuramic acid 6-phosphate etherase: I635_02715.
  1-Aminocyclopropane-1-carboxylate <=> 2-Oxobutanoate. 1-Aminocyclopropane-1-carboxylate + H2O <=> 2-Oxobutanoate + Ammonia (R00997, EC 3.5.99.7). Catalysed by 1-aminocyclopropane-1-carboxylate deaminase: I635_15470.
  Phytic acid <=> D-myo-Inositol 1,2,4,5,6-pentakisphosphate. Phytic acid + H2O <=> D-myo-Inositol 1,2,4,5,6-pentakisphosphate + Orthophosphate (R03371, EC 3.1.3.8). Catalysed by 3-phytase: I635_08885.
  Phosphatidylethanolamine <=> Phosphatidate. Phosphatidylethanolamine + H2O <=> Ethanolamine + Phosphatidate (R02051, EC 3.1.4.4). Catalysed by phospholipase D1/2: I635_16820.
  CDP-diacylglycerol <=> Phosphatidylglycerophosphate. CDP-diacylglycerol + sn-Glycerol 3-phosphate <=> CMP + Phosphatidylglycerophosphate (R01801, EC 2.7.8.5). Catalysed by CDP-diacylglycerol---glycerol-3-phosphate 3-phosphatidyltransferase: I635_10965.
  Phosphatidylglycerophosphate <=> Phosphatidylglycerol. Phosphatidylglycerophosphate + H2O <=> Phosphatidylglycerol + Orthophosphate (R02029, EC 3.1.3.27). Catalysed by phosphatidylglycerophosphatase A: I635_13300.
